Pathway: RNA degradation - Wolbachia endosymbiont of Dipetalonema caudispina
KEGG pathway weu03018
Organism: Wolbachia endosymbiont of Dipetalonema caudispina (Prokaryotes > Bacteria > Alphaproteobacteria > Wolbachia)
Derived from the reference map by orthology, which does not show that the pathway is active here.
Class: Genetic Information Processing > Folding, sorting and degradation

Genes
* GOY14_01165: RNA pyrophosphohydrolase [K08311; EC 3.6.1.-]
* GOY14_01915: Rne/Rng family ribonuclease [K08300; EC 3.1.26.12]
* GOY14_03240: phosphopyruvate hydratase [K01689; EC 4.2.1.11]
* pnp (GOY14_01110): polyribonucleotide nucleotidyltransferase [K00962; EC 2.7.7.8]
* GOY14_00970: transcription termination factor Rho [K03628]
* GOY14_00675: MBL fold metallo-hydrolase [K12574; EC 3.1.-.-]
* dnaK (GOY14_01920): molecular chaperone DnaK [K04043]
* groL (GOY14_02225): chaperonin GroEL [K04077; EC 5.6.1.7]
* GOY14_01705: CCA tRNA nucleotidyltransferase [K00970; EC 2.7.7.19]
